One subsystem of filtered-Reactions.tbl (DriesClose/Validation-PaRMMoSaHN), a genome-scale metabolic model of an organism or community that the file does not name: 5 reactions and 2 genes.

- 2 H+ + 2 Reducedferredoxin -> 2 Oxidizedferredoxin + H2 in the cytosol. hydrogen:ferredoxin oxidoreductase (EC 1.12.7.2), encoded by HFBJIN_15540 and HFBJIN_15545. KEGG R00019; MetaNetX MNXR100757.
- 4 H+ [cytosol] + 2 Reducedferredoxin [cytosol] <-> 2 H+ [extracellular space] + 2 Oxidizedferredoxin [cytosol] + H2 [cytosol]. ferredoxin hydrogenase (chemiosmosis) (EC 1.12.7.2), encoded by HFBJIN_15540 and HFBJIN_15545.
- 2 H+ [cytosol] + H2 [cytosol] + Ubiquinone-8 [cytosol] -> 2 H+ [extracellular space] + Ubiquinol-8 [cytosol]. hydrogenase (ubiquinone-8: 2 protons) (periplasm) (EC 1.12.7.2), encoded by HFBJIN_15540 and HFBJIN_15545.
- 2 H+ [cytosol] + H2 [cytosol] + Menaquinone 8 [cytosol] -> 2 H+ [extracellular space] + Menaquinol 8 [cytosol]. Hydrogenase (menaquinone8: 2 protons) (periplasm) (EC 1.12.7.2), encoded by HFBJIN_15540 and HFBJIN_15545.
- 2 H+ [cytosol] + H2 [cytosol] + 2-Demethylmenaquinone 8 [cytosol] -> 2 H+ [extracellular space] + 2-Demethylmenaquinol 8 [cytosol]. Hydrogenase (Demethylmenaquinone-8: 2 protons) (periplasm) (EC 1.12.7.2), encoded by HFBJIN_15540 and HFBJIN_15545.

Subsystem: hydrogen production VIII